1263763.3 (emmamglass/PATHGENN): Thiamine metabolism
Organism: Mycoplasmoides pneumoniae M1139
7 reactions and 3 genes.
The model file names no subsystems; reactions are grouped by the subsystem or pathway that their identifiers have in BiGG, VMH, KEGG or MetaCyc, so a group may be only a fragment of its pathway.
The model names genes by KEGG entries, such as mpn:MPN249. These are probably homologs, not this organism's own genes.

- H2O + TPP ⇌ Phosphate + H+ + Thiamine phosphate in the cytosol. Thiamin Diphosphate Phosphohydrolase (EC 3.6.1.15), encoded by mpn:MPN249 or psuu:Psuf_007680.
- Thiamine phosphate + H2O → Thiamin + Phosphate + H+ in the cytosol. Rxnqt-4191.D (EC 3.1.3.-, 3.1.3.100, 3.1.3.2), encoded by mpn:MPN249 or psuu:Psuf_007680.
- Phosphate + H+ + Thiamin → H2O + Thiamine phosphate in the cytosol. Thiamin Monophosphate Phosphohydrolase (EC 3.1.3.-, 3.1.3.100, 3.1.3.2), no gene assigned.
- ADP + Thiamine phosphate → ATP + Thiamin in the cytosol. ATP:thiamine phosphotransferase (EC 2.7.1.89), encoded by mict:FIU95_11690.
- 4-Amino-5-phosphomethyl-2-methylpyrimidine + ATP → ADP + 4-Amino-2-methyl-5-diphosphomethylpyrimidine in the cytosol. ATP:4-amino-2-methyl-5-phosphomethylpyrimidine phosphotransferase (EC 2.7.4.7), no gene assigned.
- 4-Methyl-5--2-phosphoethyl-thiazole + 4-Amino-2-methyl-5-diphosphomethylpyrimidine + H+ → PPi + Thiamine phosphate in the cytosol. 2-Methyl-4-Amino-5-Hydroxymethylpyrimidine-Diphosphate:4-Methyl-5-(2-Phosphoethyl)-Thiazole 2-Methyl-4-Aminopyridine-5-Methenyltransferase (EC 2.5.1.3), no gene assigned.
- Pyruvate + H+ + Glyceraldehyde3-phosphate → 1-deoxy-D-xylulose5-phosphate + CO2 in the cytosol. 1-Deoxy-D-xylulose-5-phosphate pyruvate-lyase (carboxylating) (EC 2.2.1.7), no gene assigned.